1496.3066.PATRIC.KEGGprot.bhi (csbl/cdifficile_diet_interactions): Glycerophospholipid metabolism
Organism: an organism or community that the file does not name
14 reactions and 20 genes.
The model file names no subsystems; reactions are grouped by the subsystem or pathway that their identifiers have in BiGG, VMH, KEGG or MetaCyc, so a group may be only a fragment of its pathway.
Gene identifiers with a prefix, such as lbl:LBL_1850, appear to be sequence matches in KEGG and can belong to other species.

- ps_BS + H+ <-> Phosphatidylethanolamine + CO2 in the cytosol. Phsophatidyl-L-serine carboxy-lyase (EC 4.1.1.65), encoded by lbl:LBL_1850 or lbj:LBJ_1632.
- H2O + Phosphatidylethanolamine <-> H+ + Aminoethanol + 1,2-diacyl-sn-glycerol 3-phosphate in the cytosol. Phosphatidylethanolamine phosphatidohydrolase (EC 3.1.4.4), encoded by dex:HWD60_04795.
- Aminoethanol -> NH3 + Acetaldehyde in the cytosol. Ethanolamine Ammonia-Lyase (Acetaldehyde-Forming) (EC 4.3.1.7), encoded by cdf:CD630_19130 or cdc:CD196_1787 or cdf:CD630_19140.
- 1,2-diacyl-sn-glycerol 3-phosphate + CTP <-> CDP-diacylglycerol + PPi in the cytosol. CTP:phosphatidate cytidyltransferase (EC 2.7.7.41), encoded by cdf:CD630_21350.
- Glycerol-3-phosphate + CDP-diacylglycerol <-> Phosphatidylglycerophosphate + CMP + H+ in the cytosol. CDPdiacylglycerol:sn-glycerol-3-phosphate 3-phosphatidyltransferase (EC 2.7.8.5), encoded by hru:Halru_2656 or cdf:CD630_13270.
- H2O + Phosphatidylglycerophosphate <-> Phosphate + Phosphatidylglycerol in the cytosol. Phosphatidylglycerophosphate phosphohydrolase (EC 3.1.3.27), encoded by pib:BBD41_25135.
- 2 Phosphatidylglycerol <-> Glycerol + Cardiolipin in the cytosol. cardiolipin synthase (EC 2.7.8.-), encoded by caba:SBC2_45820 or cdc:CD196_0205 or anr:Ana3638_18280 or xph:XppCFBP6546_13635 or cdf:CD630_34040.
- Lecithin + H2O <-> H+ + Choline + 1,2-diacyl-sn-glycerol 3-phosphate in the cytosol. Phosphatidylcholine phosphatidohydrolase (EC 3.1.4.4), encoded by dex:HWD60_04795.
- Glycerophosphoethanolamine + H2O -> Aminoethanol + H+ + Glycerol-3-phosphate in the cytosol. Glycerophosphodiester phosphodiesterase (Glycerophosphoethanolamine) (EC 3.1.4.2, 3.1.4.46), encoded by bcf:bcf_13095 or cdf:CD630_14020 or cdf:CD630_16660.
- NAD + Glycerol-3-phosphate <-> NADH + H+ + Glycerone-phosphate in the cytosol. 1.1.1.8-RXN (EC 1.1.1.94), encoded by pdc:CDIF630_02884.
- NADP + Glycerol-3-phosphate <-> NADPH + H+ + Glycerone-phosphate in the cytosol. Glycerol-3-Phosphate Dehydrogenase (Nad(P)+)-(Nadp) (EC 1.1.1.94), encoded by pdc:CDIF630_02884.
- CTP + Glycerol-3-phosphate <-> PPi + CDPglycerol in the cytosol. CTP:sn-glycerol-3-phosphate cytidylyltransferase (EC 2.7.7.39), no gene assigned.
- Glycerophosphocholine + H2O -> Choline + H+ + Glycerol-3-phosphate in the cytosol. Sn-Glycero-3-Phosphocholine Glycerophosphohydrolase (EC 3.1.4.2, 3.1.4.46), encoded by bcf:bcf_13095 or cdf:CD630_14020 or cdf:CD630_16660.
- Geranylgeranyl diphosphate + sn-3-O-(Geranylgeranyl)glycerol 1-phosphate -> 2,3-Bis-O-(geranylgeranyl)glycerol 1-phosphate + PPi + H+ in the cytosol. Geranylgeranyl Diphosphate:Sn-3-O-(Geranylgeranyl)Glycerol 1-Phosphate Geranylgeranyltransferase (EC 2.5.1.42), encoded by sto:STK_14510.

Genes: caba:SBC2_45820, cdc:CD196_0205, anr:Ana3638_18280, xph:XppCFBP6546_13635, cdf:CD630_34040, lbl:LBL_1850, lbj:LBJ_1632, cdf:CD630_21350, bcf:bcf_13095, cdf:CD630_14020, cdf:CD630_16660, hru:Halru_2656, cdf:CD630_13270, cdf:CD630_19130, cdc:CD196_1787, cdf:CD630_19140, pdc:CDIF630_02884, sto:STK_14510, dex:HWD60_04795, pib:BBD41_25135